One subsystem of lane122s000517_bin.1.p (franciscozorrilla/soil_auxo), a genome-scale metabolic model of an organism or community that the file does not name: 10 reactions and 9 genes.
The model file names no subsystems; reactions are grouped by the subsystem or pathway that their identifiers have in BiGG, VMH, KEGG or MetaCyc, so a group may be only a fragment of its pathway.

reaction | equation | compartment | EC | gene rule | PMID
2-dehydro-3-deoxy-phosphogluconate aldolase | 2-Dehydro-3-deoxy-D-gluconate 6-phosphate => Glyceraldehyde 3-phosphate + Pyruvate | cytosol | 4.1.2.14, 4.1.2.55 | NODE_2_length_853550_cov_63_413624_475 | -
Transaldolase | Glyceraldehyde 3-phosphate + Sedoheptulose 7-phosphate <=> D-Erythrose 4-phosphate + D-Fructose 6-phosphate | cytosol | 2.2.1.2 | NODE_2_length_853550_cov_63_413624_584 | -
Transketolase | D-Erythrose 4-phosphate + D-Xylulose 5-phosphate <=> D-Fructose 6-phosphate + Glyceraldehyde 3-phosphate | cytosol | 2.2.1.1 | NODE_1_length_871958_cov_52_655330_826 | -
Transketolase | Alpha-D-Ribose 5-phosphate + D-Xylulose 5-phosphate <=> Glyceraldehyde 3-phosphate + Sedoheptulose 7-phosphate | cytosol | 2.2.1.1 | NODE_1_length_871958_cov_52_655330_826 | -
Glucose 6-phosphate dehydrogenase | D-Glucose 6-phosphate + NADP+ <=> 6-phospho-D-glucono-1,5-lactone + H+ + NADPH | cytosol | 1.1.1.363, 1.1.1.49 | NODE_3_length_725817_cov_52_494282_317 | -
6-phosphogluconolactonase | 6-phospho-D-glucono-1,5-lactone + H2O => 6-Phospho-D-gluconate + H+ | cytosol | 3.1.1.31 | NODE_3_length_725817_cov_52_494282_742 | -
Phosphogluconate dehydrogenase | 6-Phospho-D-gluconate + NADP+ => CO2 + NADPH + D-Ribulose 5-phosphate | cytosol | 1.1.1.351, 1.1.1.44 | NODE_3_length_725817_cov_52_494282_325 | -
Ribulose 5-phosphate 3-epimerase | D-Ribulose 5-phosphate <=> D-Xylulose 5-phosphate | cytosol | 5.1.3.1 | NODE_1_length_871958_cov_52_655330_629 | -
Ribose-5-phosphate isomerase | Alpha-D-Ribose 5-phosphate <=> D-Ribulose 5-phosphate | cytosol | 5.3.1.6 | NODE_2_length_853550_cov_63_413624_567 | -
Glucose 6 phosphate isomerase | D-Glucose 6-phosphate <=> Beta D glucose 6 phosphate | cytosol | 5.1.3.15, 5.3.1.9 | NODE_2_length_853550_cov_63_413624_78 | -

Subsystem: Pentose phosphate pathway